One subsystem of AGORA2 Enterococcus faecalis B4638, a genome-scale metabolic model of Enterococcus faecalis B4638, version 2.01: 16 reactions and 12 genes.

1. Cytosine Deaminase, EC 3.5.4.1
   cytosine + H2O + H+ -> Ammonium + uracil  (cytosol)
   Genes: SQM_RS10025 or SQM_RS10030 or SQM_RS06120 or SQM_RS06175
   Rhea 20608; KEGG R00974; MetaNetX MNXR96927

2. Pyrimidine-Nucleoside Phosphorylase (Uracil), EC 2.4.2.2, 2.4.2.3
   phosphate + Uridine <-> alpha-D-Ribose 1-phosphate + uracil  (cytosol)
   Genes: SQM_RS04865
   Rhea 24391; KEGG R01876; MetaNetX MNXR103377

3. pyrimidine nucleoside phosphorylase cytosine, EC 2.4.2.2
   cytosine + alpha-D-Ribose 1-phosphate <-> Cytidine + phosphate  (cytosol)
   Genes: SQM_RS04865
   MetaNetX MNXR4547

4. Cytidine Deaminase, EC 3.5.4.5
   Cytidine + H2O + H+ -> Ammonium + Uridine  (cytosol)
   Genes: SQM_RS04875
   Rhea 16072; KEGG R01878; MetaNetX MNXR97039

5. DCMP Deaminase, EC 3.5.4.12
   dCMP + H2O + H+ <-> dUMP + Ammonium  (cytosol)
   Genes: SQM_RS16415
   Rhea 22927; KEGG R01663; MetaNetX MNXR97185

6. 5-Nucleotidase (dUMP), EC 3.1.3.5, 3.1.3.89
   dUMP + H2O -> Deoxyuridine + phosphate  (cytosol)
   Genes: SQM_RS04535
   Rhea 29358; KEGG R02102; MetaNetX MNXR102028

7. NAD dependent dihydoorotic acid dehydrogenase
   (S)-dihydroorotate + NAD+ -> H+ + NADH + Orotate  (cytosol)
   Genes: 1157408.3.1645_11.peg or 1157408.3.1646_10.peg

8. Dihydropyrimidinase (5, 6-Dihydrouracil), EC 3.5.2.2
   5,6-dihydrouracil + H2O -> N-carbamoyl-beta-alaninate + H+  (cytosol)
   Genes: SQM_RS16875
   Rhea 16124; KEGG R02269; MetaNetX MNXR97432

9. Dihydropyrimidinase (Dihydrothymine), EC 3.5.2.2
   5,6-dihydrothymine + H2O -> 3-Ureidoisobutyrate + H+  (cytosol)
   Genes: SQM_RS16875
   MetaNetX MNXR97433

10. DUTP Diphosphatase, EC 3.6.1.-, 3.6.1.23, 3.6.1.9
   dUTP + H2O -> dUMP + H+ + Diphosphate  (cytosol)
   Genes: SQM_RS04430
   Rhea 10251; KEGG R02100; MetaNetX MNXR97822

11. 5-Methylcytosine aminohydrolase, EC 3.5.4.1
   5-Methylcytosine + H2O + H+ -> Ammonium + Thymine  (cytosol)
   Genes: SQM_RS10025 or SQM_RS06175 or SQM_RS10030 or SQM_RS06120
   MetaNetX MNXR83288

12. 5-Nucleotidase (UMP), EC 3.1.3.5
   H2O + UMP -> phosphate + Uridine  (cytosol)
   Genes: SQM_RS04535
   Rhea 29362; KEGG R00963; MetaNetX MNXR102032

13. 5-Nucleotidase (dCMP), EC 3.1.3.5, 3.1.3.89
   dCMP + H2O -> Deoxycytidine + phosphate  (cytosol)
   Genes: SQM_RS04535
   Rhea 29366; KEGG R01664; MetaNetX MNXR102033

14. Deoxycytidine Deaminase, EC 3.5.4.5
   Deoxycytidine + H2O + H+ -> Deoxyuridine + Ammonium  (cytosol)
   Genes: SQM_RS04875
   Rhea 13436; KEGG R02485; MetaNetX MNXR97207

15. 5-Nucleotidase (CMP), EC 3.1.3.5, 3.1.3.91
   CMP + H2O -> Cytidine + phosphate  (cytosol)
   Genes: SQM_RS04535
   Rhea 29370; KEGG R00511; MetaNetX MNXR102034

16. 5-Nucleotidase (dTMP), EC 3.1.3.35, 3.1.3.5, 3.1.3.89
   dTMP + H2O -> phosphate + Thymidine  (cytosol)
   Genes: SQM_RS04535
   Rhea 11083; KEGG R01569; MetaNetX MNXR102035

Subsystem: Pyrimidine catabolism